Pyruvate metabolism in Saccharomyces cerevisiae S288C
Subsystem of The Consensus Genome-Scale Metabolic Model of Yeast (hongzhonglu/digital_cell_course), a genome-scale metabolic model of Saccharomyces cerevisiae S288C. It holds 10 reactions and 15 genes.

reaction | equation | compartment | EC | gene rule | PMID
r_0001: (R)-lactate:ferricytochrome-c 2-oxidoreductase | (R)-lactate [cytoplasm] + 2 ferricytochrome c [mitochondrion] => 2 ferrocytochrome c [mitochondrion] + pyruvate [cytoplasm] | several | 1.1.2.4, 1.1.99.- | (DLD1 [YDL174C] and CYC7 [YEL039C]) or (DLD1 [YDL174C] and CYC1 [YJR048W]) or (CYC7 [YEL039C] and DLD3 [YEL071W]) or (DLD3 [YEL071W] and CYC1 [YJR048W]) | -
r_0958: pyruvate carboxylase | ATP + bicarbonate + pyruvate => ADP + H+ + oxaloacetate + phosphate | cytoplasm | 6.4.1.1 | PYC2 [YBR218C] or PYC1 [YGL062W] | -
r_0112: acetyl-CoA synthetase | acetate + ATP + CoA => acetyl-CoA + AMP + diphosphate | cytoplasm | 6.2.1.1 | ACS1 [YAL054C] or ACS2 [YLR153C] | 8910545
r_0114: acetyl-CoA synthetase nuclear | acetate + ATP + CoA => acetyl-CoA + AMP + diphosphate | nucleus | 6.2.1.1 | ACS2 [YLR153C] | 16857587
r_0543: homocitrate synthase | 2-oxoglutarate + acetyl-CoA + H2O => CoA + H+ + homocitrate | nucleus | 2.3.3.14 | LYS21 [YDL131W] or LYS20 [YDL182W] | -
r_0175: aldehyde dehydrogenase (acetylaldehyde, NADP) | acetaldehyde + H2O + NADP(+) => acetate + 2 H+ + NADPH | mitochondrion | 1.2.1.5 | ALD5 [YER073W] or ALD4 [YOR374W] | 15256563
r_0697: lactoylglutathione lyase | glutathione + methylglyoxal => (R)-S-lactoylglutathione | cytoplasm | 4.4.1.5 | GLO1 [YML004C] | -
r_0719: malic enzyme (NADP) | (S)-malate + NADP(+) => CO2 + NADPH + pyruvate | mitochondrion | 1.1.1.38 | MAE1 [YKL029C] | 9603875, 15491864, 22851014
r_4755: (R)-2-hydroxyglutarate:pyruvate oxidoreductase | pyruvate + 2-hydroxyglutarate => (R)-lactate + 2-oxoglutarate | mitochondrion | 1.1.99.40 | DLD2 [YDL178W] or DLD3 [YEL071W] | -
r_1838: homocitrate synthase | 2-oxoglutarate + acetyl-CoA + H2O => CoA + H+ + homocitrate | mitochondrion | 2.3.3.14 | LYS21 [YDL131W] or LYS20 [YDL182W] | -